Histidine metabolism in Latilactobacillus curvatus
Subsystem of Lactobacillus curvatus strain FLEC03 (Tjmoutinho/Lactobacillus), a genome-scale metabolic model of Latilactobacillus curvatus. It holds 3 reactions and 3 genes.
The model file names no subsystems; reactions are grouped by the subsystem or pathway that their identifiers have in BiGG, VMH, KEGG or MetaCyc, so a group may be only a fragment of its pathway.

- H2O + Anserine ⇌ beta-Alanine + 1-Methylhistidine in the cytosol. beta-Alanyl-N(pai)-methyl-L-histidine hydrolase (EC 3.4.13.20, 3.4.13.5), encoded by 28038__SBML_DOT*SBML_DOT__peg_._447.
- H2O + N-Formyl-L-aspartate ⇌ L-Aspartate + Formate in the cytosol. N-Formyl-L-aspartate amidohydrolase (EC 3.5.1.15, 3.5.1.8), encoded by 28038__SBML_DOT*SBML_DOT__peg_._1789.
- L-Glutamate + 5-Formiminotetrahydrofolate ⇌ Tetrahydrofolate + N-Formimino-L-glutamate in the cytosol. 5-Formiminotetrahydrofolate:L-glutamate N-formiminotransferase (EC 2.1.2.5), encoded by 28038__SBML_DOT*SBML_DOT__peg_._646.

Genes: 28038__SBML_DOT*SBML_DOT__peg_._447, 28038__SBML_DOT*SBML_DOT__peg_._1789, 28038__SBML_DOT*SBML_DOT__peg_._646